Pathway: Biosynthesis of cofactors - Paracoccus ferrooxidans (part 1 of 2)
KEGG pathway pfeo01240
Organism: Paracoccus ferrooxidans (Prokaryotes > Bacteria > Alphaproteobacteria > Paracoccus)
Projected from a reference pathway through KEGG orthologs, so not all of it need apply to this organism.
Class: Pathway map

Cobalamin biosynthesis, aerobic, uroporphyrinogen III => precorrin 2 => cobyrinate a,c-diamide (module M00925, complete in this genome)
1. Uroporphyrinogen III => Precorrin 2. 2 S-Adenosyl-L-methionine + Uroporphyrinogen III <=> 2 S-Adenosyl-L-homocysteine + Precorrin 2 (R03194, EC 2.1.1.107). Catalysed by uroporphyrin-III C-methyltransferase: cobA (E3U26_09595), cobA (E3U26_09945).
2. Precorrin 2 => Precorrin 3A. S-Adenosyl-L-methionine + Precorrin 2 <=> S-Adenosyl-L-homocysteine + Precorrin 3A + H+ (R03948, EC 2.1.1.130). Catalysed by precorrin-2/cobalt-factor-2 C20-methyltransferase: E3U26_09700.
3. Precorrin 3A => Precorrin 3B. Precorrin 3A + Oxygen + NADH + H+ <=> Precorrin 3B + NAD+ + H2O (R05217, EC 1.14.13.83). Catalysed by precorrin-3B synthase: E3U26_09710.
4. Precorrin 3B => Precorrin 4. S-Adenosyl-L-methionine + Precorrin 3B <=> S-Adenosyl-L-homocysteine + Precorrin 4 (R05180, EC 2.1.1.131). Catalysed by precorrin-3B C17-methyltransferase / cobalt-factor III methyltransferase: cobJ (E3U26_09695).
5. Precorrin 4 => Precorrin 5. S-Adenosyl-L-methionine + Precorrin 4 <=> S-Adenosyl-L-homocysteine + Precorrin 5 (R05181, EC 2.1.1.133). Catalysed by precorrin-4/cobalt-precorrin-4 C11-methyltransferase: cobM (E3U26_09675).
6. Precorrin 5 => Precorrin 6X. Precorrin 6X + Acetate + S-Adenosyl-L-homocysteine <=> Precorrin 5 + S-Adenosyl-L-methionine + H2O (R05219, EC 2.1.1.152). Catalysed by precorrin-6A synthase: E3U26_09665.
7. Precorrin 6X => Precorrin 6Y. Precorrin 6Y + NADP+ <=> Precorrin 6X + NADPH + H+ (R05150, EC 1.3.1.54). Catalysed by precorrin-6A/cobalt-precorrin-6A reductase: E3U26_09690.
8. Precorrin 6Y => Precorrin 8X. 2 S-Adenosyl-L-methionine + Precorrin 6Y <=> 2 S-Adenosyl-L-homocysteine + Precorrin 8X + CO2 (R05149, EC 2.1.1.132). Catalysed by precorrin-6B C5,15-methyltransferase / cobalt-precorrin-6B C5,C15-methyltransferase: cbiE (E3U26_09685).
9. Precorrin 8X <=> Hydrogenobyrinate (R05177, EC 5.4.99.61). Catalysed by precorrin-8X/cobalt-precorrin-8 methylmutase: E3U26_09705.
10. Hydrogenobyrinate => Hydrogenobyrinate a,c diamide. Hydrogenobyrinate + 2 L-Glutamine + 2 ATP + 2 H2O <=> Hydrogenobyrinate a,c diamide + 2 Orthophosphate + 2 L-Glutamate + 2 ADP (R05224, EC 6.3.5.9). Catalysed by cobyrinic acid a,c-diamide synthase: E3U26_09670.
11. Hydrogenobyrinate a,c diamide => Cob(II)yrinate a,c diamide. Hydrogenobyrinate a,c diamide + Cobalt ion + ATP + H2O <=> Cob(II)yrinate a,c diamide + Orthophosphate + ADP + H+ (R05227, EC 6.6.1.2). Catalysed by cobaltochelatase CobN: cobN (E3U26_09715); cobaltochelatase CobS: cobS (E3U26_11245); cobaltochelatase CobT: cobT (E3U26_11230).

Cobalamin biosynthesis, cobyrinate a,c-diamide => cobalamin (module M00122, complete in this genome)
1. Cob(II)yrinate a,c diamide => Adenosyl cobyrinate a,c diamide. 2 ATP + 2 Cob(II)yrinate a,c diamide + [Reduced NADPH---hemoprotein reductase] <=> 2 Triphosphate + 2 Adenosyl cobyrinate a,c diamide + [Oxidized NADPH---hemoprotein reductase] (R12184, EC 2.5.1.17). Catalysed by cob(I)alamin adenosyltransferase: E3U26_09630; cob(I)alamin adenosyltransferase: cobO (E3U26_09730).
2. Adenosyl cobyrinate a,c diamide => Adenosyl cobyrinate hexaamide. Adenosyl cobyrinate a,c diamide + 4 L-Glutamine + 4 ATP + 4 H2O <=> Adenosyl cobyrinate hexaamide + 4 L-Glutamate + 4 Orthophosphate + 4 ADP (R05225, EC 6.3.5.10). Catalysed by adenosylcobyric acid synthase: E3U26_23570.
3. Adenosyl cobyrinate hexaamide => Adenosyl cobinamide. ATP + Adenosyl cobyrinate hexaamide + (R)-1-Aminopropan-2-ol <=> ADP + Orthophosphate + Adenosyl cobinamide (R07302, EC 6.3.1.10). Catalysed by cobalamin biosynthesis protein CobC: E3U26_11185; adenosylcobinamide-phosphate synthase: cobD (E3U26_04020).
4. Adenosyl cobinamide => Adenosyl cobinamide phosphate. Adenosyl cobinamide + ATP <=> Adenosyl cobinamide phosphate + ADP (R05221, EC 2.7.1.156). Catalysed by adenosylcobinamide kinase / adenosylcobinamide-phosphate guanylyltransferase: cobU (E3U26_03095). Alternatively: Adenosyl cobinamide + GTP <=> Adenosyl cobinamide phosphate + GDP (R06558, EC 2.7.1.156). Catalysed by adenosylcobinamide kinase / adenosylcobinamide-phosphate guanylyltransferase: cobU.
* Alternative to steps 3-4: Adenosyl cobyrinate hexaamide => Adenosyl cobinamide phosphate. Adenosyl cobyrinate hexaamide + D-1-Aminopropan-2-ol O-phosphate + ATP <=> Adenosyl cobinamide phosphate + ADP + Orthophosphate (R06529, EC 6.3.1.10). Catalysed by cobalamin biosynthesis protein CobC: E3U26_11185; adenosylcobinamide-phosphate synthase: cobD.
5. Adenosyl cobinamide phosphate => Adenosine-GDP-cobinamide. Adenosyl cobinamide phosphate + GTP <=> Adenosine-GDP-cobinamide + Diphosphate (R05222, EC 2.7.7.62). Catalysed by adenosylcobinamide kinase / adenosylcobinamide-phosphate guanylyltransferase: cobU.
6. New starting compound: Dimethylbenzimidazole => N1-(5-Phospho-alpha-D-ribosyl)-5,6-dimethylbenzimidazole. Nicotinate D-ribonucleotide + Dimethylbenzimidazole <=> Nicotinate + N1-(5-Phospho-alpha-D-ribosyl)-5,6-dimethylbenzimidazole + H+ (R04148, EC 2.4.2.21). Catalysed by nicotinate-nucleotide--dimethylbenzimidazole phosphoribosyltransferase: cobT (E3U26_03090).
7. N1-(5-Phospho-alpha-D-ribosyl)-5,6-dimethylbenzimidazole => alpha-Ribazole. N1-(5-Phospho-alpha-D-ribosyl)-5,6-dimethylbenzimidazole + H2O <=> alpha-Ribazole + Orthophosphate (R04594, EC 3.1.3.73). Catalysed by alpha-ribazole phosphatase: E3U26_04015.
8. Adenosine-GDP-cobinamide + alpha-Ribazole => Cobamide coenzyme. Cobamide coenzyme + GMP <=> Adenosine-GDP-cobinamide + alpha-Ribazole (R05223, EC 2.7.8.26). Catalysed by adenosylcobinamide-GDP ribazoletransferase: cobS (E3U26_03085).

Pimeloyl-ACP biosynthesis, BioC-BioH pathway, malonyl-ACP => pimeloyl-ACP (module M00572, complete in this genome)
1. Malonyl-[acyl-carrier protein] => Malonyl-[acp] methyl ester. S-Adenosyl-L-methionine + Malonyl-[acyl-carrier protein] <=> S-Adenosyl-L-homocysteine + Malonyl-[acp] methyl ester (R09543, EC 2.1.1.197). Catalysed by malonyl-CoA O-methyltransferase: E3U26_17555.
2. Malonyl-[acp] methyl ester => 3-Ketoglutaryl-[acp] methyl ester. Malonyl-[acp] methyl ester + Malonyl-[acyl-carrier protein] <=> 3-Ketoglutaryl-[acp] methyl ester + CO2 + Acyl-carrier protein (R10115, EC 2.3.1.179, 2.3.1.41). Catalysed by 3-oxoacyl-[acyl-carrier-protein] synthase I: E3U26_06570, fabB (E3U26_18055); 3-oxoacyl-[acyl-carrier-protein] synthase II: fabF (E3U26_17640).
3. 3-Ketoglutaryl-[acp] methyl ester => 3-Hydroxyglutaryl-[acp] methyl ester. 3-Ketoglutaryl-[acp] methyl ester + NADPH + H+ <=> 3-Hydroxyglutaryl-[acp] methyl ester + NADP+ (R10116, EC 1.1.1.100). Catalysed by 3-oxoacyl-[acyl-carrier protein] reductase: fabG (E3U26_01990), E3U26_06195, E3U26_13150, E3U26_13270, E3U26_16305, E3U26_21435.
4. 3-Hydroxyglutaryl-[acp] methyl ester => Enoylglutaryl-[acp] methyl ester. 3-Hydroxyglutaryl-[acp] methyl ester <=> Enoylglutaryl-[acp] methyl ester + H2O (R10117, EC 4.2.1.59). Catalysed by 3-hydroxyacyl-[acyl-carrier-protein] dehydratase: fabZ (E3U26_19440).
5. Enoylglutaryl-[acp] methyl ester => Glutaryl-[acp] methyl ester. Enoylglutaryl-[acp] methyl ester + NADPH + H+ <=> Glutaryl-[acp] methyl ester + NADP+ (R10118, EC 1.3.1.10). Catalysed by enoyl-[acyl-carrier protein] reductase I: fabI (E3U26_11565), E3U26_18050.
6. Glutaryl-[acp] methyl ester => 3-Ketopimeloyl-[acp] methyl ester. Glutaryl-[acp] methyl ester + Malonyl-[acyl-carrier protein] <=> 3-Ketopimeloyl-[acp] methyl ester + CO2 + Acyl-carrier protein (R10119, EC 2.3.1.179, 2.3.1.41). Catalysed by 3-oxoacyl-[acyl-carrier-protein] synthase I: E3U26_06570, fabB; 3-oxoacyl-[acyl-carrier-protein] synthase II: fabF.
7. 3-Ketopimeloyl-[acp] methyl ester => 3-Hydroxypimeloyl-[acp] methyl ester. 3-Ketopimeloyl-[acp] methyl ester + NADPH + H+ <=> 3-Hydroxypimeloyl-[acp] methyl ester + NADP+ (R10120, EC 1.1.1.100). Catalysed by 3-oxoacyl-[acyl-carrier protein] reductase: fabG, E3U26_06195, E3U26_13150, E3U26_13270, E3U26_16305, E3U26_21435.
8. 3-Hydroxypimeloyl-[acp] methyl ester => Enoylpimeloyl-[acp] methyl ester. 3-Hydroxypimeloyl-[acp] methyl ester <=> Enoylpimeloyl-[acp] methyl ester + H2O (R10121, EC 4.2.1.59). Catalysed by 3-hydroxyacyl-[acyl-carrier-protein] dehydratase: fabZ.
9. Enoylpimeloyl-[acp] methyl ester => Pimeloyl-[acyl-carrier protein] methyl ester. Enoylpimeloyl-[acp] methyl ester + NADPH + H+ <=> Pimeloyl-[acyl-carrier protein] methyl ester + NADP+ (R10122, EC 1.3.1.10). Catalysed by enoyl-[acyl-carrier protein] reductase I: fabI, E3U26_18050.
10. Pimeloyl-[acyl-carrier protein] methyl ester => Pimeloyl-[acyl-carrier protein]. Pimeloyl-[acyl-carrier protein] methyl ester + H2O <=> Pimeloyl-[acyl-carrier protein] + Methanol (R09725, EC 3.1.1.85). Catalysed by pimeloyl-[acyl-carrier protein] methyl ester esterase: E3U26_17560.

Pyrimidine ribonucleotide biosynthesis, UMP => UDP/UTP,CDP/CTP (module M00052, complete in this genome)
1. UMP <=> UDP. ATP + UMP <=> ADP + UDP (R00158, EC 2.7.4.22). Catalysed by uridylate kinase: E3U26_21980.
2. UDP <=> UTP. ATP + UDP <=> ADP + UTP (R00156, EC 2.7.4.6). Catalysed by nucleoside-diphosphate kinase: E3U26_02405.
3. UTP => CTP. ATP + UTP + Ammonia <=> ADP + Orthophosphate + CTP (R00571, EC 6.3.4.2). Catalysed by CTP synthase: E3U26_23580. Alternatively: ATP + UTP + L-Glutamine + H2O <=> ADP + Orthophosphate + CTP + L-Glutamate (R00573, EC 6.3.4.2). Catalysed by CTP synthase: E3U26_23580.
4. CTP <=> CDP. ATP + CDP <=> ADP + CTP (R00570, EC 2.7.4.6). Catalysed by nucleoside-diphosphate kinase: E3U26_02405.

NAD biosynthesis, aspartate => quinolinate => NAD (module M00115, complete in this genome)
1. L-Aspartate => Iminoaspartate. L-Aspartate + Oxygen <=> Iminoaspartate + Hydrogen peroxide (R00481, EC 1.4.3.16). Catalysed by L-aspartate oxidase: E3U26_23120.
2. Iminoaspartate => Quinolinate. Quinolinate + 2 H2O + Orthophosphate <=> Iminoaspartate + Glycerone phosphate (R04292, EC 2.5.1.72). Catalysed by quinolinate synthase: nadA (E3U26_23125).
3. Quinolinate => Nicotinate D-ribonucleotide. Nicotinate D-ribonucleotide + Diphosphate + CO2 <=> Quinolinate + 5-Phospho-alpha-D-ribose 1-diphosphate (R03348, EC 2.4.2.19). Catalysed by nicotinate-nucleotide pyrophosphorylase (carboxylating): nadC (E3U26_23115).
4. Nicotinate D-ribonucleotide => Deamino-NAD+. ATP + Nicotinate D-ribonucleotide <=> Diphosphate + Deamino-NAD+ (R03005, EC 2.7.7.18). Catalysed by nicotinate-nucleotide adenylyltransferase: E3U26_03125.
5. Deamino-NAD+ => NAD+. ATP + Deamino-NAD+ + Ammonia <=> AMP + Diphosphate + NAD+ (R00189, EC 6.3.1.5). Catalysed by NAD+ synthase: E3U26_04795.

Coenzyme A biosynthesis, pantothenate => CoA (module M00120, complete in this genome)
1. Pantothenate => D-4'-Phosphopantothenate. ATP + Pantothenate <=> ADP + D-4'-Phosphopantothenate (R03018, EC 2.7.1.33). Catalysed by type III pantothenate kinase: E3U26_11035.
2. D-4'-Phosphopantothenate => (R)-4'-Phosphopantothenoyl-L-cysteine. CTP + D-4'-Phosphopantothenate + L-Cysteine <=> CMP + Diphosphate + (R)-4'-Phosphopantothenoyl-L-cysteine (R04231, EC 6.3.2.5). Catalysed by phosphopantothenoylcysteine decarboxylase / phosphopantothenate---cysteine ligase: coaBC (E3U26_22600).
3. (R)-4'-Phosphopantothenoyl-L-cysteine => Pantetheine 4'-phosphate. (R)-4'-Phosphopantothenoyl-L-cysteine <=> Pantetheine 4'-phosphate + CO2 (R03269, EC 4.1.1.36). Catalysed by phosphopantothenoylcysteine decarboxylase / phosphopantothenate---cysteine ligase: coaBC.
4. Pantetheine 4'-phosphate => Dephospho-CoA. ATP + Pantetheine 4'-phosphate <=> Diphosphate + Dephospho-CoA (R03035, EC 2.7.7.3). Catalysed by pantetheine-phosphate adenylyltransferase: coaD (E3U26_17435).
5. Dephospho-CoA => CoA. ATP + Dephospho-CoA <=> ADP + CoA (R00130, EC 2.7.1.24). Catalysed by dephospho-CoA kinase: E3U26_08385.

Biotin biosynthesis, pimeloyl-ACP/CoA => biotin (module M00123, complete in this genome)
1. Pimeloyl-[acyl-carrier protein] => 8-Amino-7-oxononanoate. Pimeloyl-[acyl-carrier protein] + L-Alanine <=> 8-Amino-7-oxononanoate + Acyl-carrier protein + CO2 (R10124, EC 2.3.1.47). Catalysed by 8-amino-7-oxononanoate synthase: E3U26_17575.
2. New starting compound: Pimeloyl-CoA => 8-Amino-7-oxononanoate. Pimeloyl-CoA + L-Alanine <=> 8-Amino-7-oxononanoate + CoA + CO2 (R03210, EC 2.3.1.47). Catalysed by 8-amino-7-oxononanoate synthase: E3U26_17575.
3. 8-Amino-7-oxononanoate => 7,8-Diaminononanoate. S-Adenosyl-L-methionine + 8-Amino-7-oxononanoate <=> S-Adenosyl-4-methylthio-2-oxobutanoate + 7,8-Diaminononanoate (R03231, EC 2.6.1.62). Catalysed by adenosylmethionine---8-amino-7-oxononanoate aminotransferase: bioA (E3U26_17565).
4. 7,8-Diaminononanoate => Dethiobiotin. ATP + 7,8-Diaminononanoate + CO2 <=> ADP + Orthophosphate + Dethiobiotin (R03182, EC 6.3.3.3). Catalysed by dethiobiotin synthetase: bioD (E3U26_17570).
5. Dethiobiotin => Biotin. Dethiobiotin + Sulfur donor + 2 S-Adenosyl-L-methionine + 2 e- + 2 H+ <=> Biotin + 2 L-Methionine + 2 5'-Deoxyadenosine (R01078, EC 2.8.1.6). Catalysed by biotin synthase: bioB (E3U26_17580).

Molybdenum cofactor biosynthesis, GTP => molybdenum cofactor (module M00880, complete in this genome)
1. GTP => (8S)-3',8-Cyclo-7,8-dihydroguanosine 5'-triphosphate. GTP + S-Adenosyl-L-methionine + Reduced acceptor <=> (8S)-3',8-Cyclo-7,8-dihydroguanosine 5'-triphosphate + 5'-Deoxyadenosine + L-Methionine + Acceptor (R09394, EC 4.1.99.22). Catalysed by GTP 3',8-cyclase: moaA (E3U26_05640).
2. (8S)-3',8-Cyclo-7,8-dihydroguanosine 5'-triphosphate => Precursor Z. (8S)-3',8-Cyclo-7,8-dihydroguanosine 5'-triphosphate + H2O <=> Precursor Z + Diphosphate (R11372, EC 4.6.1.17). Catalysed by cyclic pyranopterin monophosphate synthase: moaC (E3U26_11505).
3. Precursor Z => Molybdopterin. Precursor Z + 2 Thiocarboxy-[sulfur-carrier protein] <=> Molybdopterin + 2 Sulfur-carrier protein (R09395, EC 2.8.1.12). Catalysed by molybdopterin synthase catalytic subunit: E3U26_06135.
4. Molybdopterin => Adenylated molybdopterin. ATP + Molybdopterin <=> Diphosphate + Adenylated molybdopterin (R09726, EC 2.7.7.75). Catalysed by molybdopterin adenylyltransferase: E3U26_10125.
5. Adenylated molybdopterin => Molybdoenzyme molybdenum cofactor. Adenylated molybdopterin + Molybdate <=> Molybdoenzyme molybdenum cofactor + AMP + H2O (R09735, EC 2.10.1.1). Catalysed by molybdopterin molybdotransferase: E3U26_11500.

Adenine ribonucleotide biosynthesis, IMP => ADP,ATP (module M00049, complete in this genome)
1. IMP => N6-(1,2-Dicarboxyethyl)-AMP. GTP + IMP + L-Aspartate <=> GDP + Orthophosphate + N6-(1,2-Dicarboxyethyl)-AMP (R01135, EC 6.3.4.4). Catalysed by adenylosuccinate synthase: E3U26_10705.
2. N6-(1,2-Dicarboxyethyl)-AMP => AMP. N6-(1,2-Dicarboxyethyl)-AMP <=> Fumarate + AMP (R01083, EC 4.3.2.2). Catalysed by adenylosuccinate lyase: E3U26_17370.
3. AMP => ADP. ATP + AMP <=> 2 ADP (R00127, EC 2.7.4.3). Catalysed by adenylate kinase: E3U26_05115.
4. ADP => ATP. ATP + NDP <=> ADP + Nucleoside triphosphate (R00331, EC 2.7.4.6). Catalysed by nucleoside-diphosphate kinase: E3U26_02405.

C1-unit interconversion, prokaryotes (module M00140, complete in this genome)
1. Tetrahydrofolate => 5,10-Methylenetetrahydrofolate. 5,10-Methylenetetrahydrofolate + Glycine + H2O <=> Tetrahydrofolate + L-Serine (R00945, EC 2.1.2.1). Catalysed by glycine hydroxymethyltransferase: E3U26_17035.
2. 5,10-Methylenetetrahydrofolate <=> 5,10-Methenyltetrahydrofolate. 5,10-Methylenetetrahydrofolate + NADP+ <=> 5,10-Methenyltetrahydrofolate + NADPH (R01220, EC 1.5.1.5). Catalysed by methylenetetrahydrofolate dehydrogenase (NADP+) / methenyltetrahydrofolate cyclohydrolase: folD (E3U26_01940), folD (E3U26_07515), folD (E3U26_09285), folD (E3U26_16180), folD (E3U26_18225).
3. 5,10-Methenyltetrahydrofolate <=> 10-Formyltetrahydrofolate. 5,10-Methenyltetrahydrofolate + H2O <=> 10-Formyltetrahydrofolate + H+ (R01655, EC 3.5.4.9). Catalysed by methylenetetrahydrofolate dehydrogenase (NADP+) / methenyltetrahydrofolate cyclohydrolase: folD.
4. 10-Formyltetrahydrofolate => Tetrahydrofolate. Tetrahydrofolate + Formate + ATP <=> ADP + Orthophosphate + 10-Formyltetrahydrofolate (R00943, EC 6.3.4.3). Catalysed by formate--tetrahydrofolate ligase: E3U26_03130.

Lipoic acid biosynthesis, plants and bacteria, octanoyl-ACP => dihydrolipoyl-E2/H (module M00881, complete in this genome)
1. Octanoyl-[acp] => [Lipoyl-carrier protein E2]-N6-octanoyl-L-lysine. Octanoyl-[acp] + Lipoyl-carrier protein E2 <=> [Lipoyl-carrier protein E2]-N6-octanoyl-L-lysine + Acyl-carrier protein (R12427, EC 2.3.1.181). Catalysed by lipoyl(octanoyl) transferase: lipB (E3U26_12200).
2. [Lipoyl-carrier protein E2]-N6-octanoyl-L-lysine => Enzyme N6-(dihydrolipoyl)lysine. [Lipoyl-carrier protein E2]-N6-octanoyl-L-lysine + [Fe-S] cluster scaffold protein carrying a [4Fe-4S]2+ cluster + 2 S-Adenosyl-L-methionine + 2 Reduced [2Fe-2S] ferredoxin + 8 H+ <=> Enzyme N6-(dihydrolipoyl)lysine + [Fe-S] cluster scaffold protein + 2 Hydrogen sulfide + 4 Fe2+ + 2 L-Methionine + 2 5'-Deoxyadenosine + 2 Oxidized [2Fe-2S] ferredoxin (R12423, EC 2.8.1.8). Catalysed by lipoyl synthase: lipA (E3U26_02735).
3. From the substrate of step 1: Octanoyl-[acp] => [Glycine cleavage system H]-N6-octanoyl-L-lysine. Octanoyl-[acp] + Glycine cleavage system H <=> [Glycine cleavage system H]-N6-octanoyl-L-lysine + Acyl-carrier protein (R12428, EC 2.3.1.181). Catalysed by lipoyl(octanoyl) transferase: lipB.
4. [Glycine cleavage system H]-N6-octanoyl-L-lysine => Dihydrolipoylprotein. [Glycine cleavage system H]-N6-octanoyl-L-lysine + [Fe-S] cluster scaffold protein carrying a [4Fe-4S]2+ cluster + 2 S-Adenosyl-L-methionine + 2 Reduced [2Fe-2S] ferredoxin + 8 H+ <=> Dihydrolipoylprotein + [Fe-S] cluster scaffold protein + 2 Hydrogen sulfide + 4 Fe2+ + 2 L-Methionine + 2 5'-Deoxyadenosine + 2 Oxidized [2Fe-2S] ferredoxin (R12424, EC 2.8.1.8). Catalysed by lipoyl synthase: lipA.

Glutathione biosynthesis, glutamate => glutathione (module M00118, complete in this genome)
1. L-Glutamate => gamma-L-Glutamyl-L-cysteine. ATP + L-Glutamate + L-Cysteine <=> ADP + Orthophosphate + gamma-L-Glutamyl-L-cysteine (R00894, EC 6.3.2.2). Catalysed by glutamate---cysteine ligase: E3U26_17940.
2. gamma-L-Glutamyl-L-cysteine => Glutathione. ATP + gamma-L-Glutamyl-L-cysteine + Glycine <=> ADP + Orthophosphate + Glutathione (R00497, EC 6.3.2.3). Catalysed by glutathione synthase: gshB (E3U26_22620).

Cobalamin biosynthesis, anaerobic, uroporphyrinogen III => sirohydrochlorin => cobyrinate a,c-diamide (module M00924, partly present)
1. Uroporphyrinogen III => Precorrin 2. Reaction R03194 (cobA), as in step 1 of module M00925.
2. Precorrin 2 => Sirohydrochlorin. Reaction R03947. No gene is listed for this step.
3. Sirohydrochlorin => Cobalt-sirohydrochlorin. Reaction R05807. No gene is listed for this step.
4. Cobalt-sirohydrochlorin => Cobalt-factor III. Cobalt-sirohydrochlorin + S-Adenosyl-L-methionine <=> Cobalt-factor III + S-Adenosyl-L-homocysteine (R05808, EC 2.1.1.151). Catalysed by precorrin-2/cobalt-factor-2 C20-methyltransferase: E3U26_09700.
5. Cobalt-factor III => Cobalt-precorrin 4. S-Adenosyl-L-methionine + Cobalt-factor III + Reduced acceptor <=> S-Adenosyl-L-homocysteine + Cobalt-precorrin 4 + Acceptor (R11580, EC 2.1.1.272). Catalysed by precorrin-3B C17-methyltransferase / cobalt-factor III methyltransferase: cobJ.
6. Cobalt-precorrin 4 => Cobalt-precorrin 5A. Cobalt-precorrin 4 + S-Adenosyl-L-methionine <=> Cobalt-precorrin 5A + S-Adenosyl-L-homocysteine (R05810, EC 2.1.1.271). Catalysed by precorrin-4/cobalt-precorrin-4 C11-methyltransferase: cobM.
7. Cobalt-precorrin 5A => Cobalt-precorrin 5B. Cobalt-precorrin 5A + H2O <=> Cobalt-precorrin 5B + Acetaldehyde (R07772, EC 3.7.1.12). Catalysed by cobalt-precorrin 5A hydrolase: E3U26_09680.
8. Cobalt-precorrin 5B => Cobalt-precorrin 6. Reaction R07773. No gene is listed for this step.
9. Cobalt-precorrin 6 => Cobalt-dihydro-precorrin 6. Cobalt-precorrin 6 + NADH + H+ <=> Cobalt-dihydro-precorrin 6 + NAD+ (R05812, EC 1.3.1.106). Catalysed by precorrin-6A/cobalt-precorrin-6A reductase: E3U26_09690.
10. Cobalt-dihydro-precorrin 6 => Cobalt-precorrin 7. Cobalt-dihydro-precorrin 6 + S-Adenosyl-L-methionine <=> Cobalt-precorrin 7 + S-Adenosyl-L-homocysteine + CO2 (R07774, EC 2.1.1.196). Catalysed by precorrin-6B C5,15-methyltransferase / cobalt-precorrin-6B C5,C15-methyltransferase: cbiE.
11. Cobalt-precorrin 7 => Cobalt-precorrin 8. Cobalt-precorrin 7 + S-Adenosyl-L-methionine <=> Cobalt-precorrin 8 + S-Adenosyl-L-homocysteine (R07775, EC 2.1.1.289). Catalysed by precorrin-6B C5,15-methyltransferase / cobalt-precorrin-6B C5,C15-methyltransferase: cbiE.
12. Cobalt-precorrin 8 <=> Cobyrinate (R05814, EC 5.4.99.60). Catalysed by precorrin-8X/cobalt-precorrin-8 methylmutase: E3U26_09705.
13. Cobyrinate => Cob(II)yrinate a,c diamide. Cobyrinate + 2 L-Glutamine + 2 ATP + 2 H2O <=> Cob(II)yrinate a,c diamide + 2 L-Glutamate + 2 ADP + 2 Orthophosphate (R05815, EC 6.3.5.11). Catalysed by cobyrinic acid a,c-diamide synthase: E3U26_09670.

Heme biosynthesis, plants and bacteria, glutamate => heme (module M00121, partly present)
1. L-Glutamate => L-Glutamyl-tRNA(Glu). tRNA(Glu) + L-Glutamate + ATP <=> L-Glutamyl-tRNA(Glu) + Diphosphate + AMP (R05578, EC 6.1.1.17). Catalysed by glutamyl-tRNA synthetase: E3U26_11955, E3U26_23550.
2. L-Glutamyl-tRNA(Glu) => (S)-4-Amino-5-oxopentanoate. Reaction R04109. No gene is listed for this step.
3. (S)-4-Amino-5-oxopentanoate => 5-Aminolevulinate. Reaction R02272. No gene is listed for this step.
4. 5-Aminolevulinate => Porphobilinogen. 2 5-Aminolevulinate <=> Porphobilinogen + 2 H2O (R00036, EC 4.2.1.24). Catalysed by porphobilinogen synthase: hemB (E3U26_00980).
5. Porphobilinogen => Hydroxymethylbilane. 4 Porphobilinogen + H2O <=> Hydroxymethylbilane + 4 Ammonia (R00084, EC 2.5.1.61). Catalysed by hydroxymethylbilane synthase: hemC (E3U26_04025).
6. Hydroxymethylbilane => Uroporphyrinogen III. Hydroxymethylbilane <=> Uroporphyrinogen III + H2O (R03165, EC 4.2.1.75). Catalysed by uroporphyrinogen-III synthase: E3U26_00870.
7. Uroporphyrinogen III => Coproporphyrinogen III. Uroporphyrinogen III <=> Coproporphyrinogen III + 4 CO2 (R03197, EC 4.1.1.37). Catalysed by uroporphyrinogen decarboxylase: E3U26_04030.
